One subsystem of Aminobacterium_colombiense_DSM_12261_SEED_model (Waschina/gapseqEval), a genome-scale metabolic model of Aminobacterium colombiense DSM 12261: 5 reactions and 2 genes.
The model file names no subsystems; reactions are grouped by the subsystem or pathway that their identifiers have in BiGG, VMH, KEGG or MetaCyc, so a group may be only a fragment of its pathway.

- Indoleglycerol phosphate <=> Glyceraldehyde3-phosphate + indol in the cytosol_0. 1S 2R 1 C indol 3 ylglycerol 3 phosphate D glyceraldehyde 3 phosphate lyase (EC 4.1.2.8, 4.2.1.20), encoded by fig|572547.3.peg.546 and unknown gene.
- L-Serine + indol => H2O + L-Tryptophan in the cytosol_0. L serine hydro lyase adding indole L tryptophan forming (EC 4.2.1.122, 4.2.1.20), encoded by fig|572547.3.peg.546 and unknown gene.
- CO2 + H2O + L-Phenylalanine => Pretyrosine + H+ in the cytosol_0. L arogenate hydro lyase decarboxylating L phenylalanine forming (EC 4.2.1.51, 4.2.1.91), encoded by unknown gene.
- Oxaloacetate + Pretyrosine <=> L-Aspartate + Prephenate in the cytosol_0. L arogenate 2 oxoglutarate aminotransferase (EC 2.6.1.57, 2.6.1.78), encoded by fig|572547.3.peg.1268.
- Prephenate => Chorismate in the cytosol_0. Chorismate pyruvatemutase (EC 5.4.99.5), encoded by unknown gene.

Genes: fig|572547.3.peg.546, fig|572547.3.peg.1268

Subsystem: Phenylalanine, tyrosine and tryptophan biosynthesis